Xylella_fastidiosa_9a5c_SEED_model (yw595/SEED): Pterin biosynthesis
Organism: Xylella fastidiosa 9a5c
5 reactions and 3 genes.

1. GTP 7,8-8,9-dihydrolase (rxn00302), EC 3.5.4.16
   H2O + GTP => Formamidopyrimidine nucleoside triphosphate  (cytosol)
   Genes: (peg.1972) or (peg.2082)

2. Formamidopyrimidine nucleoside triphosphate 7,8-8,9-dihydrolase (rxn03419), EC 3.5.4.16
   H2O + Formamidopyrimidine nucleoside triphosphate <=> Formate + H+ + 2,5-Diaminopyrimidine nucleoside triphosphate  (cytosol)
   Genes: (peg.1972) or (peg.2082)

3. GTP 7,8-8,9-dihydrolase (rxn03421), EC 3.5.4.16
   2,5-Diaminopyrimidine nucleoside triphosphate <=> 2,5-Diamino-6-(5'-triphosphoryl-3',4'-trihydroxy-2'-oxopentyl)- amino-4-oxopyrimidine  (cytosol)
   Genes: (peg.1972) or (peg.2082)

4. 2-Amino-4-hydroxy-6-(erythro-1,2,3-trihydroxypropyl) (rxn03174), EC 3.5.4.16
   2,5-Diamino-6-(5'-triphosphoryl-3',4'-trihydroxy-2'-oxopentyl)- amino-4-oxopyrimidine => H2O + 7,8-Dihydroneopterin 3'-triphosphate  (cytosol)
   Genes: (peg.1972) or (peg.2082)

5. 4a-hydroxytetrahydrobiopterin hydro-lyase (rxn03236), EC 4.2.1.96
   4a-Hydroxytetrahydrobiopterin <=> H2O + Dihydrobiopterin  (cytosol)
   Genes: peg.2588

Genes: peg.1972, peg.2082, peg.2588